One subsystem of Path2Models BMID000000141900, a genome-scale metabolic model of Arthrobacter arilaitensis (strain DSM 16368 / CIP 108037 / JCM 13566 / Re117): 11 reactions and 8 genes.
The model assigns no subsystems; reactions are grouped by the KEGG pathway of their KEGG reaction, so a group may be only a fragment of its pathway. Arrows are two-way because the pipeline did not curate directions.

reaction | equation | compartment | EC | gene rule | PMID
5,10-Methylenetetrahydrofolate:glycine hydroxymethyltransferase | (6R)-5,10-methylenetetrahydrofolate + H2O + glycine ⇌ L-serine + (6S)-5,6,7,8-tetrahydrofolate | intracellular | 2.1.2.1 | glyA [AARI_26190] or glyA [AARI_27210] or gcvT [AARI_26210] or MetaCyc_GI6T_2824_MONOMER or MetaCyc_GI6T_2928_MONOMER | -
(5-Glutamyl)-peptide:amino-acid 5-glutamyltransferase | H2O + gamma-Glutamyl-beta-cyanoalanine ⇌ H(+) + 3-cyano-L-alaninate + L-glutamate | intracellular | 2.3.2.2 | ggt [AARI_02590] | -
gamma-Glutamyl-beta-aminopropiononitrile amidohydrolase | H2O + gamma-glutamyl-beta-aminopropiononitrile ⇌ β-aminopropionitrile + L-glutamate | intracellular | 2.3.2.2 | ggt [AARI_02590] | -
RXN-5341.c | H2O + linamarin ⇌ beta-D-glucose + 2-hydroxy-2-methylpropanenitrile | intracellular | 3.2.1.21 | AARI_RS01375 [AARI_02010] or MetaCyc_GI6T_531_MONOMER | -
RXN-9674.c | beta-D-glucose + (2R)-2-hydroxy-2-methylbutanenitrile ⇌ lotaustralin + H2O | intracellular | 3.2.1.21 | AARI_RS01375 [AARI_02010] or MetaCyc_GI6T_531_MONOMER | -
RXN-9588.c | H2O + dhurrin ⇌ beta-D-glucose + (S)-4-hydroxymandelonitrile | intracellular | 3.2.1.-, 3.2.1.21 | AARI_RS01375 [AARI_02010] | -
amygdalin beta-glucosidase | H2O + (R)-amygdalin ⇌ (R)-prunasin + D-glucopyranose | intracellular | 3.2.1.117, 3.2.1.21 | AARI_RS01375 [AARI_02010] | -
(R)-Prunasin beta-D-glucohydrolase | H2O + (R)-prunasin ⇌ mandelonitrile + D-glucopyranose | intracellular | 3.2.1.118, 3.2.1.21 | AARI_RS01375 [AARI_02010] | -
N-hydroxy-L-phenylalanine,NADPH:oxygen oxidoreductase (N-hydroxylating) | H2O + N,N-dihydroxy-L-phenylalaninate + NADP(+) ⇌ H(+) + N-hydroxy-L-phenylalaninate + dioxygen + NADPH | intracellular | 1.14.13.124 | - | -
L-phenylalanine,NADPH:oxygen oxidoreductase (N-hydroxylating) | H2O + N-hydroxy-L-phenylalaninate + NADP(+) ⇌ dioxygen + NADPH + L-phenylalanine | intracellular | 1.14.13.124 | - | -
L-Asparagine amidohydrolase | NH4(+) + L-aspartate(1-) ⇌ L-asparagine zwitterion + H2O | intracellular | 3.5.1.1, 3.5.1.38, 3.5.5.4 | MetaCyc_GI6T_3067_MONOMER | -

Genes: glyA, gcvT, MetaCyc_GI6T_2824_MONOMER, MetaCyc_GI6T_2928_MONOMER, ggt, AARI_RS01375, MetaCyc_GI6T_531_MONOMER, MetaCyc_GI6T_3067_MONOMER

Subsystem: Cyanoamino acid metabolism